Reactions with no subsystem in Pseudomonas putida KT2440 (part 2 of 3)
Subsystem of Pseudomonas_putida_KT2440_SEED_model (Fxe/biomodels), a genome-scale metabolic model of Pseudomonas putida KT2440. It holds 424 reactions and 512 genes.

reaction | equation | compartment | EC | gene rule | PMID
Lysophospholipase L1 (2-acylglycerophosphotidate, n-C16:0) (periplasm) | H2O + 1-hexadecanoyl-sn-glycerol 3-phosphate <=> 2 H+ + Glycerol-3-phosphate + Palmitate | cytosol_0 | 3.1.1.5 | PP_5161 or NP_747262.1 or PP_4551 | -
glycerol-3-phosphate acyltransferase (C18:0) | H+ + Glycerol-3-phosphate + Octadecanoyl-ACP => ACP + 1-octadecanoyl-sn-glycerol 3-phosphate | cytosol_0 | 2.3.1.15 | (NP_743677.1 or NP_742558.1 or PP_1520) or (PP_0391 and PP_1912) | -
Lysophospholipase L1 (2-acylglycerophosphotidate, n-C18:0) (periplasm) | H2O + 1-octadecanoyl-sn-glycerol 3-phosphate <=> H+ + Glycerol-3-phosphate + ocdca | cytosol_0 | 3.1.1.5 | PP_4551 or PP_5161 or NP_747262.1 | -
Phosphatidylglycerol synthase (n-C16:0) | Glycerol-3-phosphate + CDP-1,2-dihexadecanoylglycerol <=> CMP + Phosphatidylglycerophosphate dihexadecanoyl | cytosol_0 | 2.7.8.5 | PP_4097 | -
phosphatidylglycerol phosphate phosphatase (n-C16:0) | H2O + Phosphatidylglycerophosphate dihexadecanoyl => Phosphate + H+ + Phosphatidylglycerol dihexadecanoyl | cytosol_0 | 3.1.3.27 | PP_0520 or NP_742683.1 | -
Phosphatidylglycerol synthase (n-C18:1) | Glycerol-3-phosphate + CDP-1,2-dioctadec-11-enoylglycerol <=> CMP + Phosphatidylglycerophosphate dioctadec-11-enoyl | cytosol_0 | 2.7.8.5 | PP_4097 | -
phosphatidylglycerol phosphate phosphatase (n-C18:1) | H2O + Phosphatidylglycerophosphate dioctadec-11-enoyl => Phosphate + H+ + Phosphatidylglycerol dioctadec-11-enoyl | cytosol_0 | 3.1.3.27 | NP_742683.1 or PP_0520 | -
Lysophospholipase L2 (2-acylglycerophosphotidate, n-C18:0) | H2O + 2-octadecanoyl-sn-glycerol 3-phosphate <=> 2 H+ + Glycerol-3-phosphate + ocdca | cytosol_0 | 3.1.1.5 | PP_5161 or NP_747262.1 or PP_4551 | -
sn-glycerol 3-phosphate:ubiquinone oxidoreductase | Glycerol-3-phosphate + Q <=> Glycerone-phosphate + QH2 | cytosol_0 | 1.1.5.3 | PP_4931 or NP_746286.1 | -
sn-glycerol 3-phosphate:quinone oxidoreductase | Glycerol-3-phosphate + Chinone <=> Glycerone-phosphate + Quinol | cytosol_0 | 1.1.5.3 | PP_4931 or NP_746286.1 | -
Lysophospholipase L2 (2-acylglycerophosphotidate, n-C16:1) | H2O + 2-hexadec-9-enoyl-sn-glycerol 3-phosphate <=> 2 H+ + Glycerol-3-phosphate + hexadecenoate | cytosol_0 | 3.1.1.5 | PP_4551 or NP_747262.1 or PP_5161 | -
glycerol-3-phosphate acyltransferase (C12:0) | Glycerol-3-phosphate + Dodecanoyl-ACP => ACP + 1-dodecanoyl-sn-glycerol 3-phosphate | cytosol_0 | 2.3.1.15 | (PP_1520 or NP_742558.1 or NP_743677.1) or (PP_0391 and PP_1912) | -
1-tetradecanoyl-sn-glycerol 3-phosphate O-acyltransferase (n-C12:0) | H+ + Dodecanoyl-ACP + 1-dodecanoyl-sn-glycerol 3-phosphate => ACP + 1,2-didodecanoyl-sn-glycerol 3-phosphate | cytosol_0 | 2.3.1.51 | PP_0058 or NP_742228.1 or NP_743999.1 or PP_0923 or PP_1844 | -
CDP-diacylglycerol synthetase (n-C12:0) | CTP + 1,2-didodecanoyl-sn-glycerol 3-phosphate <=> PPi + H+ + CDP-1,2-didodecanoylglycerol | cytosol_0 | 2.7.7.41 | PP_1596 | -
Phosphatidylserine syntase (n-C12:0) | L-Serine + CDP-1,2-didodecanoylglycerol => CMP + 2 H+ + phosphatidylserine didodecanoyl | cytosol_0 | 2.7.8.8 | PP_3664 or NP_746786.1 or PP_4677 or NP_745800.1 | -
Phosphatidylserine decarboxylase (n-C12:0) | 2 H+ + phosphatidylserine didodecanoyl <=> CO2 + phosphatidylethanolamine didodecanoyl | cytosol_0 | 4.1.1.65 | PP_4908 or NP_747011.1 | -
Phosphatidylglycerol synthase (n-C12:0) | Glycerol-3-phosphate + CDP-1,2-didodecanoylglycerol <=> CMP + Phosphatidylglycerophosphate didodecanoyl | cytosol_0 | 2.7.8.5 | PP_4097 | -
phosphatidylglycerol phosphate phosphatase (n-C14:0) | H2O + Phosphatidylglycerophosphate didodecanoyl => Phosphate + H+ + Phosphatidylglycerol didodecanoyl | cytosol_0 | 3.1.3.27 | PP_0520 or NP_742683.1 | -
diacylglycerol kinase (n-C12:0) | ATP + 1,2-Diacyl-sn-glycerol didodecanoyl <=> ADP + 1,2-didodecanoyl-sn-glycerol 3-phosphate | cytosol_0 | 2.7.1.107 | NP_743793.1 or PP_1636 or PP_2973 or NP_745117.1 | -
glycerol-3-phosphate dehydrogenase (menaquinone-8) | Glycerol-3-phosphate + Menaquinone 8 => Glycerone-phosphate + Menaquinol 8 | cytosol_0 | 1.1.99.5 | NP_743234.1 or PP_1073 | -
fumarate reductase | Fumarate + Menaquinol 8 <=> Succinate + Menaquinone 8 | cytosol_0 | 1.3.99.1 | (NP_746308.1 or PP_4191) or (PP_4193 and PP_4192 and unknown genes or ((PP_4191 or NP_746308.1) and PP_4190) | -
fumarate reductase | Fumarate + 2-Demethylmenaquinol 8 <=> Succinate + 2-Demethylmenaquinone 8 | cytosol_0 | 1.3.99.1 | (NP_746308.1 or PP_4191) or unknown genes and PP_4192 and PP_4193) or ((NP_746308.1 or PP_4191) and PP_4190) | -
quinone reductase | NADH + H+ + 2-Demethylmenaquinone 8 => NAD + 2-Demethylmenaquinol 8 | cytosol_0 | 1.6.5.2, 1.6.5.3 | PP_2867 or PP_0626 or NP_742787.1 | -
Glycolate oxidase | Glycolate + 2-Demethylmenaquinone 8 => Glyoxalate + 2-Demethylmenaquinol 8 | cytosol_0 | - | PP_3747 and PP_3746 and PP_3745 | -
aldehyde dehydrogenase (glyoxylate, NAD) | H2O + NAD + Glyoxalate <=> NADH + 2 H+ + Oxalate | cytosol_0 | - | PP_1948 or PP_0545 or PP_5120 or PP_2487 or NP_744635.1 or PP_5278 or PP_2680 or NP_747473.1 or PP_2589 or PP_3463 or NP_742708.1 or PP_0708 or NP_744824.1 or PP_3646 | -
Glycolate oxidase | Glycolate + Ubiquinone-8 <=> Glyoxalate + Ubiquinol-8 | cytosol_0 | - | PP_3747 and PP_3745 and PP_3746 | -
NADH dehydrogenase (menaquinone-8 & 0 protons) | NADH + H+ + Menaquinone 8 => NAD + Menaquinol 8 | cytosol_0 | 1.6.5.3 | NP_742787.1 or PP_0626 or PP_2867 | -
dihydroorotic acid (menaquinone-8) | S-Dihydroorotate + Menaquinone 8 => Orotate + Menaquinol 8 | cytosol_0 | 1.3.3.1 | PP_2095 or NP_744245.1 | -
Malate dehydrogenase (menaquinone 8 as acceptor) | L-Malate + Menaquinone 8 => Oxaloacetate + Menaquinol 8 | cytosol_0 | 1.1.99.16 | PP_0751 or NP_742912.1 or NP_743411.3 or PP_1251 or NP_745069.1 or PP_2925 | -
L-Lactate dehydrogenase (menaquinone) | L-Lactate + Menaquinone 8 => Pyruvate + Menaquinol 8 | cytosol_0 | 1.1.2.3 | NP_746844.1 or PP_4736 | -
D-Amino acid dehydrogenase | H2O + FAD + H+ + D-Alanine <=> NH3 + Pyruvate + FADH2 | cytosol_0 | 1.4.99.1 | PP_5270 or NP_746547.1 or PP_3596 or PP_4311 or PP_4434 or NP_746427.1 | -
2-Acetolactate pyruvate-lyase (carboxylating) | TPP + ALCTT <=> Pyruvate + 2-Hydroxyethyl-ThPP | cytosol_0 | 2.2.1.6 | ((PP_4679 or NP_746788.1) and (PP_4680 or NP_743553.1)) or (NP_743318.1 or NP_745505.1) | -
(S)-2-Aceto-2-hydroxybutanoate pyruvate-lyase (carboxylating) | 2-Oxobutyrate + 2-Hydroxyethyl-ThPP <=> TPP + 2-Aceto-2-hydroxybutanoate | cytosol_0 | 2.2.1.6 | ((PP_4679 or NP_746788.1) and (NP_743553.1 or PP_4680)) or (NP_745505.1 or NP_743318.1) | -
Glycolate oxidase | Glycolate + Menaquinone 8 => Glyoxalate + Menaquinol 8 | cytosol_0 | - | PP_3747 and PP_3746 and PP_3745 | -
Lysophospholipase L2 (2-acylglycerophosphotidate, n-C16:0) | H2O + 2-hexadecanoyl-sn-glycerol 3-phosphate <=> 2 H+ + Glycerol-3-phosphate + Palmitate | cytosol_0 | 3.1.1.5 | PP_4551 or PP_5161 or NP_747262.1 | -
glycerol-3-phosphate acyltransferase (C14:0) | Glycerol-3-phosphate + Myristoyl-ACP => ACP + 1-tetradecanoyl-sn-glycerol 3-phosphate | cytosol_0 | 2.3.1.15 | (NP_743677.1 or NP_742558.1 or PP_1520) or (PP_0391 and PP_1912) | -
glycerol-3-phosphate acyltransferase (C18:1) | 2 H+ + Glycerol-3-phosphate + Octadecenoyl-ACP => ACP + 1-octadec-11-enoyl-sn-glycerol 3-phosphate | cytosol_0 | 2.3.1.15 | (PP_1520 or NP_742558.1 or NP_743677.1) or (PP_0391 and PP_1912) | -
1-octadec-7-enoyl-sn-glycerol 3-phosphate O-acyltransferase (n-C18:1) | H+ + Octadecenoyl-ACP + 1-octadec-11-enoyl-sn-glycerol 3-phosphate => ACP + 1,2-dioctadec-11-enoyl-sn-glycerol 3-phosphate | cytosol_0 | 2.3.1.51 | PP_0923 or PP_1844 or PP_0058 or NP_742228.1 or NP_743999.1 | -
diacylglycerol kinase (n-C18:1) | ATP + 1,2-Diacyl-sn-glycerol dioctadec-11-enoyl <=> ADP + 1,2-dioctadec-11-enoyl-sn-glycerol 3-phosphate | cytosol_0 | 2.7.1.107 | NP_745117.1 or PP_2973 or NP_743793.1 or PP_1636 | -
CDP-diacylglycerol synthetase (n-C18:1) | CTP + 1,2-dioctadec-11-enoyl-sn-glycerol 3-phosphate <=> PPi + H+ + CDP-1,2-dioctadec-11-enoylglycerol | cytosol_0 | 2.7.7.41 | PP_1596 | -
Phosphatidylserine syntase (n-C18:1) | L-Serine + CDP-1,2-dioctadec-11-enoylglycerol => CMP + 2 H+ + phosphatidylserine dioctadec-11-enoyl | cytosol_0 | 2.7.8.8 | PP_3664 or NP_746786.1 or PP_4677 or NP_745800.1 | -
Phosphatidylserine decarboxylase (n-C18:1) | 2 H+ + phosphatidylserine dioctadec-11-enoyl <=> CO2 + phosphatidylethanolamine dioctadec-11-enoyl | cytosol_0 | 4.1.1.65 | NP_747011.1 or PP_4908 | -
Phosphatidylglycerol synthase (n-C14:1) | Glycerol-3-phosphate + CDP-1,2-ditetradec-7-enoylglycerol <=> CMP + Phosphatidylglycerophosphate ditetradec-7-enoyl | cytosol_0 | 2.7.8.5 | PP_4097 | -
phosphatidylglycerol phosphate phosphatase (n-C14:1) | H2O + Phosphatidylglycerophosphate ditetradec-7-enoyl => Phosphate + H+ + Phosphatidylglycerol ditetradec-7-enoyl | cytosol_0 | 3.1.3.27 | PP_0520 or NP_742683.1 | -
Lysophospholipase L2 (2-acylglycerophosphotidate, n-C14:0) | H2O + 2-tetradecanoyl-sn-glycerol 3-phosphate <=> 2 H+ + Glycerol-3-phosphate + Myristic acid | cytosol_0 | 3.1.1.5 | PP_4551 or PP_5161 or NP_747262.1 | -
glycerol-3-phosphate acyltransferase (C14:1) | 2 H+ + Glycerol-3-phosphate + Tetradecenoyl-ACP => ACP + 1-tetradec-7-enoyl-sn-glycerol 3-phosphate | cytosol_0 | 2.3.1.15 | (NP_743677.1 or NP_742558.1 or PP_1520) or (PP_1912 and PP_0391) | -
Lysophospholipase L1 (2-acylglycerophosphotidate, n-C14:1) (periplasm) | H2O + 1-tetradec-7-enoyl-sn-glycerol 3-phosphate => 2 H+ + Glycerol-3-phosphate + tetradecenoate | cytosol_0 | 3.1.1.5 | PP_4551 or NP_747262.1 or PP_5161 | -
glycerol 3 phosphate acyl coa acyltransferase 16 0 | H+ + Glycerol-3-phosphate + Palmitoyl-CoA => CoA + 1-hexadecanoyl-sn-glycerol 3-phosphate | cytosol_0 | 2.3.1.15 | (NP_743677.1 or NP_742558.1 or PP_1520) or (PP_0391 and PP_1912) | -
1-hexadecanoyl-sn-glycerol 3-phosphate O-acyltransferase (n-C16:0) | H+ + Palmitoyl-ACP + 1-hexadecanoyl-sn-glycerol 3-phosphate => ACP + 1,2-dihexadecanoyl-sn-glycerol 3-phosphate | cytosol_0 | 2.3.1.51 | PP_1844 or PP_0923 or NP_742228.1 or NP_743999.1 or PP_0058 | -
diacylglycerol kinase (n-C16:0) | ATP + 1,2-Diacyl-sn-glycerol dihexadecanoyl <=> ADP + 1,2-dihexadecanoyl-sn-glycerol 3-phosphate | cytosol_0 | 2.7.1.107 | NP_743793.1 or PP_1636 or PP_2973 or NP_745117.1 | -
CDP-diacylglycerol synthetase (n-C16:0) | CTP + 1,2-dihexadecanoyl-sn-glycerol 3-phosphate <=> PPi + H+ + CDP-1,2-dihexadecanoylglycerol | cytosol_0 | 2.7.7.41 | PP_1596 | -
Phosphatidylserine syntase (n-C16:0) | L-Serine + CDP-1,2-dihexadecanoylglycerol => CMP + 2 H+ + phosphatidylserine dihexadecanoyl | cytosol_0 | 2.7.8.8 | NP_746786.1 or PP_3664 or NP_745800.1 or PP_4677 | -
Phosphatidylserine decarboxylase (n-C16:0) | 2 H+ + phosphatidylserine dihexadecanoyl <=> CO2 + phosphatidylethanolamine dihexadecanoyl | cytosol_0 | 4.1.1.65 | PP_4908 or NP_747011.1 | -
palmitoyl-1-acylglycerol-3-phosphate O-acyltransferase | Palmitoyl-CoA + 1-hexadecanoyl-sn-glycerol 3-phosphate => CoA + 1,2-dihexadecanoyl-sn-glycerol 3-phosphate | cytosol_0 | 2.3.1.51 | PP_0923 or PP_1844 or PP_0058 or NP_742228.1 or NP_743999.1 | -
glycerol-3-phosphate acyltransferase (C16:1) | 2 H+ + Glycerol-3-phosphate + Hexadecenoyl-ACP => ACP + 1-hexadec-9-enoyl-sn-glycerol 3-phosphate | cytosol_0 | 2.3.1.15 | (PP_1520 or NP_743677.1 or NP_742558.1) or (PP_0391 and PP_1912) | -
1-hexadec-7-enoyl-sn-glycerol 3-phosphate O-acyltransferase (n-C16:1) | H+ + Hexadecenoyl-ACP + 1-hexadec-9-enoyl-sn-glycerol 3-phosphate => ACP + 1,2-dihexadec-9-enoyl-sn-glycerol 3-phosphate | cytosol_0 | 2.3.1.51 | NP_743999.1 or NP_742228.1 or PP_0058 or PP_1844 or PP_0923 | -
CDP-diacylglycerol synthetase (n-C16:1) | CTP + 1,2-dihexadec-9-enoyl-sn-glycerol 3-phosphate <=> PPi + H+ + CDP-1,2-dihexadec-9-enoylglycerol | cytosol_0 | 2.7.7.41 | PP_1596 | -
Phosphatidylserine syntase (n-C16:1) | L-Serine + CDP-1,2-dihexadec-9-enoylglycerol => CMP + 2 H+ + phosphatidylserine dihexadec-9-enoyl | cytosol_0 | 2.7.8.8 | PP_3664 or NP_746786.1 or PP_4677 or NP_745800.1 | -
Phosphatidylserine decarboxylase (n-C16:1) | 2 H+ + phosphatidylserine dihexadec-9-enoyl <=> CO2 + phosphatidylethanolamine dihexadec-9enoyl | cytosol_0 | 4.1.1.65 | NP_747011.1 or PP_4908 | -
Phosphatidylglycerol synthase (n-C16:1) | Glycerol-3-phosphate + CDP-1,2-dihexadec-9-enoylglycerol <=> CMP + Phosphatidylglycerophosphate dihexadec-9-enoyl | cytosol_0 | 2.7.8.5 | PP_4097 | -
phosphatidylglycerol phosphate phosphatase (n-C16:1) | H2O + Phosphatidylglycerophosphate dihexadec-9-enoyl => Phosphate + H+ + Phosphatidylglycerol dihexadec-9-enoyl | cytosol_0 | 3.1.3.27 | NP_742683.1 or PP_0520 | -
diacylglycerol kinase (n-C16:1) | ATP + 1,2-Diacyl-sn-glycerol dihexadec-9-enoyl <=> ADP + 1,2-dihexadec-9-enoyl-sn-glycerol 3-phosphate | cytosol_0 | 2.7.1.107 | PP_1636 or NP_743793.1 or PP_2973 or NP_745117.1 | -
Lysophospholipase L1 (2-acylglycerophosphotidate, n-C16:1) (periplasm) | H2O + 1-hexadec-9-enoyl-sn-glycerol 3-phosphate <=> 2 H+ + Glycerol-3-phosphate + hexadecenoate | cytosol_0 | 3.1.1.5 | PP_4551 or PP_5161 or NP_747262.1 | -
glycerol-3-phosphate acyltransferase (C16:0) | 2 H+ + Glycerol-3-phosphate + Palmitoyl-ACP => ACP + 1-hexadecanoyl-sn-glycerol 3-phosphate | cytosol_0 | 2.3.1.15 | (NP_743677.1 or NP_742558.1 or PP_1520) or (PP_0391 and PP_1912) | -
Lysophospholipase L1 (2-acylglycerophosphoethanolamine, n-C16:1) (periplasm) | H2O + 1-Acyl-sn-glycero-3-phosphoethanolamine hexadec-9-enoyl <=> H+ + Glycerophosphoethanolamine + hexadecenoate | cytosol_0 | 3.1.1.5 | PP_4551 or PP_5161 or NP_747262.1 | -
Lysophospholipase L2 (2-acylglycerophosphoethanolamine, n-C12:0) | H2O + 2-Acyl-sn-glycero-3-phosphoethanolamine dodecanoyl <=> H+ + Glycerophosphoethanolamine + ddca | cytosol_0 | 3.1.1.5 | PP_5161 or NP_747262.1 or PP_4551 | -
Lysophospholipase L1 (2-acylglycerophosphoethanolamine, n-C18:1) (periplasm) | H2O + L-2-Lysophosphatidylethanolamine <=> H+ + Glycerophosphoethanolamine + octadecenoate | cytosol_0 | 3.1.1.5 | PP_5161 or NP_747262.1 or PP_4551 | -
Lysophospholipase L2 (2-acylglycerophosphoethanolamine, n-C16:0) | H2O + 2-Acyl-sn-glycero-3-phosphoethanolamine (n-C16:0) <=> H+ + Palmitate + Glycerophosphoethanolamine | cytosol_0 | 3.1.1.5 | NP_747262.1 or PP_5161 or PP_4551 | -
Lysophospholipase L1 (2-acylglycerophosphoglycerol, n-C16:0) (periplasm) | H2O + 1-Acyl-sn-glycero-3-phosphoglycerol hexadecanoyl <=> H+ + Palmitate + Glycerophosphoglycerol | cytosol_0 | 3.1.1.5 | NP_747262.1 or PP_5161 or PP_4551 | -
Lysophospholipase L2 (2-acylglycerophosphoglycerol, n-C16:0) | H2O + 2-Acyl-sn-glycero-3-phosphoglycerol hexadecanoyl <=> H+ + Palmitate + Glycerophosphoglycerol | cytosol_0 | 3.1.1.5 | NP_747262.1 or PP_5161 or PP_4551 | -
Lysophospholipase L1 (2-acylglycerophosphoethanolamine, n-C16:0) (periplasm) | H2O + 1-Acyl-sn-glycero-3-phosphoethanolamine hexadecanoyl <=> H+ + Palmitate + Glycerophosphoethanolamine | cytosol_0 | 3.1.1.5 | PP_4551 or PP_5161 or NP_747262.1 | -
Lysophospholipase L2 (2-acylglycerophosphoethanolamine, n-C18:1) | H2O + 2-Acyl-sn-glycero-3-phosphoethanolamine octadec-11-enoyl <=> H+ + Glycerophosphoethanolamine + octadecenoate | cytosol_0 | 3.1.1.5 | NP_747262.1 or PP_5161 or PP_4551 | -
Lysophospholipase L2 (2-acylglycerophosphoethanolamine, n-C14:0) | H2O + 2-Acyl-sn-glycero-3-phosphoethanolamine tetradecanoyl <=> H+ + Glycerophosphoethanolamine + Myristic acid | cytosol_0 | 3.1.1.5 | PP_4551 or NP_747262.1 or PP_5161 | -
Lysophospholipase L2 (2-acylglycerophosphoethanolamine, n-C18:0) | H2O + 2-Acyl-sn-glycero-3-phosphoethanolamine (n-C18:0) <=> H+ + Glycerophosphoethanolamine + ocdca | cytosol_0 | 3.1.1.5 | PP_4551 or PP_5161 or NP_747262.1 | -
Lysophospholipase L1 (2-acylglycerophosphoethanolamine, n-C14:0) (periplasm) | H2O + 1-Acyl-sn-glycero-3-phosphoethanolamine tetradecanoyl <=> H+ + Glycerophosphoethanolamine + Myristic acid | cytosol_0 | 3.1.1.5 | PP_5161 or NP_747262.1 or PP_4551 | -
Lysophospholipase L1 (2-acylglycerophosphoethanolamine, n-C12:0) (periplasm) | H2O + 1-Acyl-sn-glycero-3-phosphoethanolamine dodecanoyl <=> H+ + Glycerophosphoethanolamine + ddca | cytosol_0 | 3.1.1.5 | PP_4551 or PP_5161 or NP_747262.1 | -
Lysophospholipase L1 (2-acylglycerophosphoethanolamine, n-C14:1) (periplasm) | H2O + 1-Acyl-sn-glycero-3-phosphoethanolamine tetradec-7-enoyl <=> H+ + Glycerophosphoethanolamine + tetradecenoate | cytosol_0 | 3.1.1.5 | PP_4551 or PP_5161 or NP_747262.1 | -
Lysophospholipase L2 (2-acylglycerophosphoethanolamine, n-C16:1) | H2O + 2-Acyl-sn-glycero-3-phosphoethanolamine hexadec-9-enoyl <=> H+ + Glycerophosphoethanolamine + hexadecenoate | cytosol_0 | 3.1.1.5 | NP_747262.1 or PP_5161 or PP_4551 | -
Lysophospholipase L1 (2-acylglycerophosphoglycerol, n-C16:1) (periplasm) | H2O + 1-Acyl-sn-glycero-3-phosphoglycerol hexadec-9-enoyl <=> H+ + Glycerophosphoglycerol + hexadecenoate | cytosol_0 | 3.1.1.5 | PP_5161 or NP_747262.1 or PP_4551 | -
Glycerophosphodiester phosphodiesterase (Glycerophosphoglycerol) | H2O + Glycerophosphoglycerol => H+ + Glycerol-3-phosphate + Glycerol | cytosol_0 | 3.1.4.46 | NP_744301.1 or PP_2152 | -
Lysophospholipase L2 (2-acylglycerophosphoglycerol, n-C12:0) | H2O + 2-Acyl-sn-glycero-3-phosphoglycerol dodecanoyl <=> H+ + ddca + Glycerophosphoglycerol | cytosol_0 | 3.1.1.5 | PP_4551 or PP_5161 or NP_747262.1 | -
Lysophospholipase L1 (2-acylglycerophosphoglycerol, n-C12:0) (periplasm) | H2O + 1-Acyl-sn-glycero-3-phosphoglycerol dodecanoyl <=> H+ + ddca + Glycerophosphoglycerol | cytosol_0 | 3.1.1.5 | PP_4551 or PP_5161 or NP_747262.1 | -
Lysophospholipase L1 (2-acylglycerophosphoglycerol, n-C18:0) (periplasm) | H2O + 1-Acyl-sn-glycero-3-phosphoglycerol octadecanoyl <=> H+ + ocdca + Glycerophosphoglycerol | cytosol_0 | 3.1.1.5 | PP_5161 or NP_747262.1 or PP_4551 | -
Lysophospholipase L2 (2-acylglycerophosphoglycerol, n-C18:0) | H2O + 2-Acyl-sn-glycero-3-phosphoglycerol octadecanoyl <=> H+ + ocdca + Glycerophosphoglycerol | cytosol_0 | 3.1.1.5 | PP_4551 or NP_747262.1 or PP_5161 | -
Lysophospholipase L1 (2-acylglycerophosphoglycerol, n-C14:1) (periplasm) | H2O + 1-Acyl-sn-glycero-3-phosphoglycerol tetradec-7-enoyl <=> H+ + Glycerophosphoglycerol + tetradecenoate | cytosol_0 | 3.1.1.5 | PP_4551 or NP_747262.1 or PP_5161 | -
Lysophospholipase L2 (2-acylglycerophosphoglycerol, n-C14:0) | H2O + 2-Acyl-sn-glycero-3-phosphoglycerol tetradecanoyl <=> H+ + Glycerophosphoglycerol + Myristic acid | cytosol_0 | 3.1.1.5 | PP_4551 or PP_5161 or NP_747262.1 | -
Lysophospholipase L2 (2-acylglycerophosphoglycerol, n-C18:1) | H2O + 2-Acyl-sn-glycero-3-phosphoglycerol octadec-11-enoyl <=> H+ + Glycerophosphoglycerol + octadecenoate | cytosol_0 | 3.1.1.5 | PP_4551 or PP_5161 or NP_747262.1 | -
Lysophospholipase L1 (2-acylglycerophosphoglycerol, n-C14:0) (periplasm) | H2O + 1-Acyl-sn-glycero-3-phosphoglycerol tetradecanoyl <=> H+ + Glycerophosphoglycerol + Myristic acid | cytosol_0 | 3.1.1.5 | NP_747262.1 or PP_5161 or PP_4551 | -
Lysophospholipase L1 (2-acylglycerophosphoglycerol, n-C18:1) (periplasm) | H2O + 1-Acyl-sn-glycero-3-phosphoglycerol octadec-11-enoyl <=> H+ + Glycerophosphoglycerol + octadecenoate | cytosol_0 | 3.1.1.5 | NP_747262.1 or PP_5161 or PP_4551 | -
Lysophospholipase L2 (2-acylglycerophosphoglycerol, n-C16:1) | H2O + 2-Acyl-sn-glycero-3-phosphoglycerol hexadec-9-enoyl <=> H+ + Glycerophosphoglycerol + hexadecenoate | cytosol_0 | 3.1.1.5 | PP_4551 or PP_5161 or NP_747262.1 | -
fatty-acid--CoA ligase (hexadecenoate), peroxisomal | ATP + CoA + hexadecenoate => PPi + AMP + Hexadecenoyl-CoA | cytosol_0 | - | PP_4220 or PP_4243 or NP_744188.2 or PP_2563 or PP_3458 or PP_4549 or PP_4219 or PP_2038 or PP_3015 or PP_2766 or PP_2709 or PP_4550 | -
fatty-acid--CoA ligase (octadecenoate) | ATP + CoA + octadecenoate => PPi + AMP + Octadecenoyl-CoA | cytosol_0 | - | PP_2709 or PP_4550 or PP_2766 or PP_4219 or PP_2038 or PP_3015 or PP_4549 or PP_3458 or NP_744188.2 or PP_4243 or PP_2563 or PP_4220 | -
1-tetradec-7-enoyl-sn-glycerol 3-phosphate O-acyltransferase (n-C14:1) | H+ + Tetradecenoyl-ACP + 1-tetradec-7-enoyl-sn-glycerol 3-phosphate => ACP + 1,2-ditetradec-7-enoyl-sn-glycerol 3-phosphate | cytosol_0 | 2.3.1.51 | NP_743999.1 or NP_742228.1 or PP_0058 or PP_1844 or PP_0923 | -
diacylglycerol kinase (n-C14:1) | ATP + 1,2-Diacyl-sn-glycerol ditetradec-7-enoyl <=> ADP + 1,2-ditetradec-7-enoyl-sn-glycerol 3-phosphate | cytosol_0 | 2.7.1.107 | NP_745117.1 or PP_1636 or NP_743793.1 or PP_2973 | -
CDP-diacylglycerol synthetase (n-C14:1) | CTP + 1,2-ditetradec-7-enoyl-sn-glycerol 3-phosphate <=> PPi + H+ + CDP-1,2-ditetradec-7-enoylglycerol | cytosol_0 | 2.7.7.41 | PP_1596 | -
Phosphatidylserine syntase (n-C14:1) | L-Serine + CDP-1,2-ditetradec-7-enoylglycerol => CMP + 2 H+ + phosphatidylserine ditetradec-7-enoyl | cytosol_0 | 2.7.8.8 | NP_745800.1 or PP_4677 or NP_746786.1 or PP_3664 | -
Phosphatidylserine decarboxylase (n-C14:1) | 2 H+ + phosphatidylserine ditetradec-7-enoyl <=> CO2 + phosphatidylethanolamine ditetradec-7-enoyl | cytosol_0 | 4.1.1.65 | PP_4908 or NP_747011.1 | -
1-octadecanoyl-sn-glycerol 3-phosphate O-acyltransferase (n-C18:0) | 2 H+ + Octadecanoyl-ACP + 1-octadecanoyl-sn-glycerol 3-phosphate => ACP + 1,2-dioctadecanoyl-sn-glycerol 3-phosphate | cytosol_0 | 2.3.1.51 | NP_742228.1 or NP_743999.1 or PP_0058 or PP_1844 or PP_0923 | -
anteisoheptadecanoyl-lipoteichoic acid synthesis (n=24), linked, N-acetylglucosamine substituted | 24 UDP-N-acetylglucosamine + Anteisoheptadecanoyllipoteichoic acid (n=24), linked, unsubstituted <=> 24 UDP + Anteisoheptadecanoyllipoteichoic acid (n=24), linked, N-acetyl-D-glucosamine | cytosol_0 | 2.7.8.- | PP_1804 | -
citrate hydroxymutase | Citrate <=> Isocitrate | cytosol_0 | 4.2.1.3 | PP_2339 and unknown gene and PP_2339 and (NP_744485.1 or PP_2112 or NP_744261.1) and unknown gene | -
(S,S)-Butane-2,3-diol:NAD+ oxidoreductase | NAD + (S,S)-2,3-Butanediol <=> NADH + H+ + (S)-Acetoin | cytosol_0 | - | PP_0552 | -
DNA replication | => DNA replication | cytosol_0 | - | (PP_1767 or NP_743923.1) and PP_4912 and PP_5352 and PP_4497 and unknown gene and PP_1966 and (PP_0013 or NP_742183.1) and PP_0011 and (NP_744288.1 or PP_2139) and PP_4796 and (NP_746392.1 or PP_4276) and PP_4269 and unknown gene and (PP_4968 or PP_4274 or NP_746390.1) and PP_4915 and (NP_744416.1 or PP_0485 or NP_742651.1) and PP_5088 and NP_743266.1 and PP_0010 and (NP_742555.1 or PP_0388) and (PP_4498 or NP_746608.1) and unknown gene and PP_1606 | -
7-methyl-octanoyl-ACP:malonyl-[acyl-carrier-protein] C-acyltransferase (decarboxylating) | Malonyl-acyl-carrierprotein- + 7-methyl-octanoyl-ACP => CO2 + ACP + 9-methyl-3-oxo-decanoyl-ACP | cytosol_0 | 2.3.1.0 | PP_4379 and (PP_3303 or PP_1916) | -
9-methyl-3-oxo-decanoyl-ACP:NADP+ oxidoreductase | NADPH + H+ + 9-methyl-3-oxo-decanoyl-ACP <=> NADP + 9-methyl-3-hydroxy-decanoyl-ACP | cytosol_0 | 1.1.1.0 | PP_2783 or PP_2540 or PP_2175 or PP_1914 or PP_0581 or PP_2503 | -
ATP:guanidinoethyyl-methyl-phosphate phosphotransferase | ATP + Guanidinoethyl methyl phosphate <=> ADP + H+ + N'-Phosphoguanidinoethyl methyl phosphate | cytosol_0 | 2.7.3.7 | NP_747318.1 or PP_5217 or NP_742873.1 | -
Sulfate adenyltransferase | H2O + ATP + GTP + Sulfate <=> Phosphate + PPi + GDP + H+ + APS | cytosol_0 | - | PP_1304 and (NP_743463.1 or PP_1303) | -
AMP sulfite thioredoxin disulfide oxidoreductaseadenosine 5 phosphosulfate forming | APS + trdrd => AMP + H+ + Sulfite + trdox | cytosol_0 | 1.8.4.10 | PP_2328 and PP_2328 | -
peptide-methionine:thioredoxin-disulfide S-oxidoreductase | H2O + trdox + Peptide-L-methionine <=> trdrd + Peptide-L-methionine (R)-S-oxide | cytosol_0 | 1.8.4.12 | PP_1873 or NP_744028.1 | -
O3 acetyl L serine thiosulfate 2 amino 2 carboxyethyltransferase reducing L cysteine forming | H2S2O3 + O-Acetyl-L-serine + trdrd => Acetate + H+ + Sulfite + L-Cysteine + trdox | cytosol_0 | 2.5.1.47, 2.5.1.49 | PP_4571 or PP_1113 | -
hydrogen peroxide reductase (thioredoxin) | H2O2 + trdrd => 2 H2O + trdox | cytosol_0 | 1.11.1.- | PP_1759 or PP_5215 or PP_5069 or NP_743803.1 or NP_742674.1 or NP_747170.1 or PP_4236 | -
6-methyl-octanoyl-ACP:malonyl-[acyl-carrier-protein] C-acyltransferase (decarboxylating) | Malonyl-acyl-carrierprotein- + 6-methyl-octanoyl-ACP => CO2 + ACP + 8-methyl-3-oxo-decanoyl-ACP | cytosol_0 | 2.3.1.0 | PP_4379 and (PP_1916 or PP_3303) | -
8-methyl-3-oxo-decanoyl-ACP:NADP+ oxidoreductase | NADPH + H+ + 8-methyl-3-oxo-decanoyl-ACP <=> NADP + 8-methyl-3-hydroxy-decanoyl-ACP | cytosol_0 | 1.1.1.0 | PP_2503 or PP_0581 or PP_2540 or PP_2175 or PP_1914 or PP_2783 | -
O-Succinylbenzoyl-CoA 1,4-dihydroxy-2-naphthoate-lyase | Succinylbenzoyl-CoA => CoA + 1-4-Dihydroxy-2-naphthoate | cytosol_0 | 4.1.3.36 | NP_745677.1 or PP_3394 or PP_3540 | -
Deoxylimonate A-ring-lactonohydrolase | H2O + Deoxylimonate <=> H+ + Deoxylimononic acid D-ring-lactone | cytosol_0 | 3.1.1.46 | PP_4551 or PP_5161 or NP_747262.1 | -
13-methyl-tetra-decanoyl-ACP:malonyl-[acyl-carrier-protein] C-acyltransferase (decarboxylating) | Malonyl-acyl-carrierprotein- + 13-methyl-tetra-decanoyl-ACP => CO2 + ACP + 15-methyl-3-oxo-hexa-decanoyl-ACP | cytosol_0 | 2.3.1.0 | (PP_1916 or PP_3303) and PP_4379 | -
15-methyl-3-oxo-hexa-decanoyl-ACP:NADP+ oxidoreductase | NADPH + H+ + 15-methyl-3-oxo-hexa-decanoyl-ACP <=> NADP + 15-methyl-3-hydroxy-hexa-decanoyl-ACP | cytosol_0 | 1.1.1.0 | PP_2503 or PP_0581 or PP_1914 or PP_2175 or PP_2540 or PP_2783 | -
succinate dehyrdogenase | FADH2 + Ubiquinone-8 => FAD + H+ + Ubiquinol-8 | cytosol_0 | - | (PP_4190 and (PP_4191 or NP_746308.1)) or PP_4193 or PP_4192 | -
rxn03463 | CMP-N-acetylneuraminate + GT1a <=> CMP + H+ + GQ1 | cytosol_0 | 2.4.99.8 | PP_0528 | -
11-methyl-dodecanoyl-ACP:malonyl-[acyl-carrier-protein] C-acyltransferase (decarboxylating) | Malonyl-acyl-carrierprotein- + 11-methyl-dodecanoyl-ACP => CO2 + ACP + 13-methyl-3-oxo-tetra-decanoyl-ACP | cytosol_0 | 2.3.1.0 | PP_4379 and (PP_3303 or PP_1916) | -
13-methyl-3-oxo-tetra-decanoyl-ACP:NADP+ oxidoreductase | NADPH + H+ + 13-methyl-3-oxo-tetra-decanoyl-ACP <=> NADP + 13-methyl-3-hydroxy-tetra-decanoyl-ACP | cytosol_0 | 1.1.1.0 | PP_2540 or PP_2175 or PP_1914 or PP_2503 or PP_0581 or PP_2783 | -
ATP:nucleoside-phosphate phosphotransferase | ATP + Nucleoside phosphate <=> ADP + NDP | cytosol_0 | 2.7.4.4 | PP_5296 or PP_4469 | -
RCH2NH2:oxygen oxidoreductase(deaminating)(flavin-containing) | H2O + O2 + H+ + RCH2NH2 <=> NH3 + H2O2 + RCHO | cytosol_0 | 1.4.3.21, 1.4.3.4 | PP_4155 | -
Methyltransferase | S-Adenosyl-L-methionine + Tetrahydropteroyltri-L-glutamate => S-Adenosyl-homocysteine + H+ + 5-Methyltetrahydropteroyltri-L-glutamate | cytosol_0 | 2.1.1.- | PP_2698 or PP_4637 | -
S Adenosyl L methionine 2 3 carboxy 3 aminopropyl L histidine methyltransferase | S-Adenosyl-L-methionine + 2-(3-Carboxy-3-aminopropyl)-L-histidine <=> S-Adenosyl-homocysteine + H+ + 2-[3-Carboxy-3-(methylammonio)propyl]-L-histidine | cytosol_0 | 2.1.1.98 | NP_743147.1 or NP_744096.1 or NP_747295.1 | -
S-Adenosyl-L-methionine:(RS)-norcoclaurine 6-O-methyltransferase | S-Adenosyl-L-methionine + Norlaudanosoline <=> S-Adenosyl-homocysteine + H+ + 6-O-Methylnorlaudanosoline | cytosol_0 | 2.1.1.128 | NP_746931.1 | -
S-Adenosyl-L-methionine:calmodulin-L-lysine N6-methyltransferase | S-Adenosyl-L-methionine + Calmodulin L-lysine <=> S-Adenosyl-homocysteine + H+ + Calmodulin N6-methyl-L-lysine | cytosol_0 | 2.1.1.60 | PP_1765 | -
Cobalt precorrin 2 C20 methyltransferase | S-Adenosyl-L-methionine + 2 H+ + Cobalt-precorrin 2 <=> S-Adenosyl-homocysteine + Cobalt-precorrin 3 | cytosol_0 | 2.1.1.151 | PP_4827 | -
S adenosyl L methionine E prop 1 ene 1 2 3 tricarboxylate 2 O methyltransferase | S-Adenosyl-L-methionine + trans-Aconitate <=> S-Adenosyl-homocysteine + (E)-3-(Methoxycarbonyl)pent-2-enedioate | cytosol_0 | 2.1.1.144 | PP_2545 | -
alpha amino acid NAD plus oxidoreductase deaminating | H2O + NAD + alpha-Amino acid <=> NADH + NH3 + 2-Oxo acid | cytosol_0 | 1.4.1.1, 1.4.1.10, 1.4.1.12 | NP_746726.1 or PP_4617 | -
L-amino-aicd:NAD+ oxidoreductase (deaminating) | H2O + NAD + L-Amino acid <=> NADH + NH3 + 2-Oxo acid | cytosol_0 | 1.4.1.5 | NP_746726.1 or PP_4617 | -
2-Oxoaldehyde:NAD+ 2-oxidoreductase | H2O + NAD + 2-Oxoaldehyde <=> NADH + 2 H+ + 2-Oxo acid | cytosol_0 | 1.2.1.23 | NP_745738.1 | -
alpha amino acid NADP plus oxidoreductase deaminating | H2O + NADP + alpha-Amino acid <=> NADPH + NH3 + 2-Oxo acid | cytosol_0 | 1.4.1.1, 1.4.1.10, 1.4.1.12 | NP_746726.1 or PP_4617 | -
Peptidylproline cis-trans-isomerase | Peptidylproline (omega=180) <=> Peptidylproline (omega=0) | cytosol_0 | 5.2.1.8 | NP_742767.1 or NP_746429.1 | -
thiomorpholine-3-carboxylate:NADP+ 5,6-oxidoreductase | NADP + Thiomorpholine 3-carboxylate <=> NADPH + H+ + 3,4-Dehydrothiomorpholine-3-carboxylate | cytosol_0 | 1.5.1.25 | PP_0236 or PP_2764 or NP_744908.2 | -
thiomorpholine-3-carboxylate:NAD+ 5,6-oxidoreductase | NAD + Thiomorpholine 3-carboxylate <=> NADH + H+ + 3,4-Dehydrothiomorpholine-3-carboxylate | cytosol_0 | 1.5.1.25 | PP_2764 or NP_744908.2 or PP_0236 | -
FMNH2-dependent monooxygenase (sulfoacetate) | O2 + FMNH2 + Sulfoacetate => H2O + Glyoxalate + FMN + H+ + Sulfite | cytosol_0 | - | PP_3219 or NP_742406.1 or PP_0238 | -
2C methyl D erythritol 2 4 cyclodiphosphate dehydratase | NADH + H+ + 2-C-methyl-D-erythritol2-4-cyclodiphosphate => H2O + NAD + 1-Hydroxy-2-methyl-2-butenyl 4-diphosphate | cytosol_0 | - | PP_0853 | -